One subsystem of 1262953.0 (lanl/friendlyNets), a genome-scale metabolic model of Ruminococcus sp. CAG:254: 13 reactions and 20 genes.
The model file names no subsystems; reactions are grouped by the subsystem or pathway that their identifiers have in BiGG, VMH, KEGG or MetaCyc, so a group may be only a fragment of its pathway.

1. Carbon-dioxide:ammonia ligase (ADP-forming,carbamate-phosphorylating), EC 6.3.4.16, 6.3.4.16-
   H2O + 2 ATP + CO2 + NH3 => Carbamoylphosphate + 2 ADP + Phosphate + 3 H+  (cytosol)
   Genes: CCZ83634.1

2. L-Aspartic acid:oxygen oxidoreductase (deaminating), EC 1.4.3.16, 1.4.3.2
   O2 + H2O + L-Aspartate => NH3 + H2O2 + Oxaloacetate  (cytosol)
   Genes: CCZ82912.1 or CCZ83956.1

3. L-Aspartate:2-oxoglutarate aminotransferase, EC 2.6.1.1
   2-Oxoglutarate + L-Aspartate <=> L-Glutamate + Oxaloacetate  (cytosol)
   Genes: CCZ83701.1 or CCZ82839.1

4. L-glutamine:D-fructose-6-phosphate isomerase (deaminating), EC 2.6.1.16
   L-Glutamine + D-fructose-6-phosphate <=> L-Glutamate + D-Glucosamine phosphate  (cytosol)
   Genes: CCZ84297.1

5. L-Glutamate:NAD+ oxidoreductase (deaminating), EC 1.4.1.2, 1.4.1.3, 1.4.1.4
   H2O + NAD + L-Glutamate <=> NADH + NH3 + 2-Oxoglutarate + H+  (cytosol)
   Genes: CCZ84613.1

6. L-Glutamate:NADP+ oxidoreductase (deaminating), EC 1.4.1.3, 1.4.1.4
   H2O + NADP + L-Glutamate <=> NADPH + NH3 + 2-Oxoglutarate + H+  (cytosol)
   Genes: CCZ84125.1 or CCZ84124.1 or CCZ84613.1 or CCZ84614.1

7. L-Glutamate:NADP+ oxidoreductase (transaminating), EC 1.4.1.13
   NADP + 2 L-Glutamate <=> NADPH + 2-Oxoglutarate + L-Glutamine + H+  (cytosol)
   Genes: CCZ84125.1 and CCZ84124.1

8. L-aspartate:L-glutamine amido-ligase (AMP-forming), EC 6.3.5.4
   L-Glutamine + H2O + ATP + L-Aspartate => L-Asparagine + PPi + AMP + L-Glutamate + 2 H+  (cytosol)
   Genes: CCZ83937.1 or CCZ84321.1

9. L-Glutamate:ammonia ligase (ADP-forming), EC 6.3.1.2
   ATP + NH3 + L-Glutamate => ADP + Phosphate + L-Glutamine + H+  (cytosol)
   Genes: CCZ83298.1 or CCZ82939.1

10. L-Glutamine amidohydrolase, EC 3.5.1.2, 3.5.1.38, 6.3.5.4
   H2O + L-Glutamine => NH3 + L-Glutamate  (cytosol)
   Genes: CCZ83069.1 or CCZ83129.1 or CCZ83128.1

11. L-Asparagine amidohydrolase, EC 3.5.1.1, 3.5.1.38
   H2O + L-Asparagine => NH3 + L-Aspartate  (cytosol)
   Genes: CCZ83000.1

12. L-Citrulline:L-aspartate ligase (AMP-forming), EC 6.3.4.5
   Citrulline + ATP + L-Aspartate => PPi + AMP + 2 H+ + L-Argininosuccinate  (cytosol)
   Genes: CCZ84681.1

13. 2-(Nomega-L-arginino)succinate arginine-lyase (fumarate-forming), EC 4.3.2.1
   L-Argininosuccinate <=> L-Arginine + Fumarate  (cytosol)
   Genes: CCZ84682.1

Genes: CCZ82912.1, CCZ83956.1, CCZ83937.1, CCZ84321.1, CCZ84682.1, CCZ84297.1, CCZ84613.1, CCZ83298.1, CCZ82939.1, CCZ83634.1, CCZ83069.1, CCZ83129.1, CCZ83128.1, CCZ84125.1, CCZ84124.1, CCZ84614.1, CCZ83701.1, CCZ82839.1, CCZ84681.1, CCZ83000.1

Subsystem: Alanine, aspartate and glutamate metabolism